output_pathwaytools_HS (PaulineGHG/aucomana): ubiquinol-8 biosynthesis (eukaryotic)
Organism: an organism or community that the file does not name
4 reactions and 4 genes.

1. 2-octaprenyl-6-methoxyphenol hydroxylase
   2-methoxy-6-(all-trans-octaprenyl)phenol + dioxygen + NADPH + H+ => 2-methoxy-6-all trans-octaprenyl-1,4-benzoquinol + H2O + NADP+  (cytosol)
   Genes: EcHS_A3066

2. 4-hydroxybenzoate polyprenyl transferase
   all-trans-octaprenyl diphosphate + 4-Hydroxybenzoate => 4-hydroxy-3-octaprenylbenzoate + diphosphate  (cytosol)
   Genes: EcHS_A4280

3. 2-octaprenyl-3-methyl-6-methoxy-1,4-benzoquinol hydroxylase
   6-methoxy-3-methyl-2-all-trans-octaprenyl-1,4-benzoquinol + dioxygen + a reduced unknown two electron carrier => 3-demethylubiquinol-8 + H2O + an oxidized unknown electron carrier  (cytosol)
   Genes: EcHS_A0709

4. 3-demethylubiquinone-9 3-O-methyltransferase
   S-adenosyl-L-methionine + 3-demethylubiquinol-8 => H+ + ubiquinol-8 + S-adenosyl-L-homocysteine  (cytosol)
   Genes: EcHS_A2372

Genes: EcHS_A3066, EcHS_A4280, EcHS_A2372, EcHS_A0709